A KEGG organism pathway
Organism: Polynucleobacter sp. KF022 (Prokaryotes > Bacteria > Betaproteobacteria > Polynucleobacter)
Projected from a reference pathway through KEGG orthologs, so not all of it need apply to this organism.
Only part of this genome's gene assignments is listed here.

Genes
  PKF022_16170: putative transcriptional regulator [K07690]

This pathway is Pertussis - Polynucleobacter sp. KF022.
KEGG pathway polk05133
Class: Human Diseases > Infectious disease: bacterial
